A KEGG organism pathway
Organism: Thiothrix litoralis (Prokaryotes > Bacteria > other Gammaproteobacteria > Thiothrix)
Derived from the reference map by orthology, which does not show that the pathway is active here.
Only part of this genome's gene assignments is listed here.

Reaction sequence 1
(1) Pyruvate => (S)-2-Acetolactate. (S)-2-Acetolactate + CO2 <=> 2 Pyruvate (R00226, EC 2.2.1.6). Catalysed by acetolactate synthase I/II/III large subunit: ilvB (J9253_03975), J9253_10865; acetolactate synthase I/III small subunit: ilvN (J9253_03980).
(2) (S)-2-Acetolactate <=> 3-Hydroxy-3-methyl-2-oxobutanoic acid (R05071, EC 1.1.1.86). Catalysed by ketol-acid reductoisomerase: ilvC (J9253_03985).
(3) 3-Hydroxy-3-methyl-2-oxobutanoic acid => (R)-2,3-Dihydroxy-3-methylbutanoate. (R)-2,3-Dihydroxy-3-methylbutanoate + NADP+ <=> 3-Hydroxy-3-methyl-2-oxobutanoic acid + NADPH + H+ (R04440, EC 1.1.1.86). Catalysed by ketol-acid reductoisomerase: ilvC.
  Alternative to steps 2-3: (S)-2-Acetolactate => (R)-2,3-Dihydroxy-3-methylbutanoate. (R)-2,3-Dihydroxy-3-methylbutanoate + NADP+ <=> (S)-2-Acetolactate + NADPH + H+ (R04439, EC 1.1.1.86). Catalysed by ketol-acid reductoisomerase: ilvC.
(4) (R)-2,3-Dihydroxy-3-methylbutanoate => 3-Methyl-2-oxobutanoic acid. (R)-2,3-Dihydroxy-3-methylbutanoate <=> 3-Methyl-2-oxobutanoic acid + H2O (R04441, EC 4.2.1.9). Catalysed by dihydroxy-acid dehydratase: ilvD (J9253_15105).
(5) 3-Methyl-2-oxobutanoic acid <=> L-Valine. L-Valine + 2-Oxoglutarate <=> 3-Methyl-2-oxobutanoic acid + L-Glutamate (R01214, EC 2.6.1.42). Catalysed by branched-chain amino acid aminotransferase: J9253_14730.
(6) New starting compound: 2-Oxobutanoate => (S)-2-Aceto-2-hydroxybutanoate. Pyruvate + 2-Oxobutanoate <=> (S)-2-Aceto-2-hydroxybutanoate + CO2 (R08648, EC 2.2.1.6). Catalysed by acetolactate synthase I/II/III large subunit: ilvB, J9253_10865; acetolactate synthase I/III small subunit: ilvN.
(7) (S)-2-Aceto-2-hydroxybutanoate <=> (R)-3-Hydroxy-3-methyl-2-oxopentanoate (R05069, EC 1.1.1.86). Catalysed by ketol-acid reductoisomerase: ilvC.
(8) (R)-3-Hydroxy-3-methyl-2-oxopentanoate => (R)-2,3-Dihydroxy-3-methylpentanoate. (R)-2,3-Dihydroxy-3-methylpentanoate + NADP+ <=> (R)-3-Hydroxy-3-methyl-2-oxopentanoate + NADPH + H+ (R05068, EC 1.1.1.86). Catalysed by ketol-acid reductoisomerase: ilvC.
(9) (R)-2,3-Dihydroxy-3-methylpentanoate => (S)-3-Methyl-2-oxopentanoic acid. (R)-2,3-Dihydroxy-3-methylpentanoate <=> (S)-3-Methyl-2-oxopentanoic acid + H2O (R05070, EC 4.2.1.9). Catalysed by dihydroxy-acid dehydratase: ilvD.
(10) (S)-3-Methyl-2-oxopentanoic acid <=> L-Isoleucine. L-Isoleucine + 2-Oxoglutarate <=> (S)-3-Methyl-2-oxopentanoic acid + L-Glutamate (R02199, EC 2.6.1.42). Catalysed by branched-chain amino acid aminotransferase: J9253_14730.

Reaction sequence 2
(1) L-Aspartate => 4-Phospho-L-aspartate. ATP + L-Aspartate <=> ADP + 4-Phospho-L-aspartate (R00480, EC 2.7.2.4). Catalysed by aspartate kinase: J9253_03815.
(2) 4-Phospho-L-aspartate => L-Aspartate 4-semialdehyde. L-Aspartate 4-semialdehyde + Orthophosphate + NADP+ <=> 4-Phospho-L-aspartate + NADPH + H+ (R02291, EC 1.2.1.11). Catalysed by aspartate-semialdehyde dehydrogenase: J9253_11840, asd (J9253_15360).
(3) L-Aspartate 4-semialdehyde => (2S,4S)-4-Hydroxy-2,3,4,5-tetrahydrodipicolinate. L-Aspartate 4-semialdehyde + Pyruvate <=> (2S,4S)-4-Hydroxy-2,3,4,5-tetrahydrodipicolinate + H2O (R10147, EC 4.3.3.7). Catalysed by 4-hydroxy-tetrahydrodipicolinate synthase: J9253_17205.
(4) (2S,4S)-4-Hydroxy-2,3,4,5-tetrahydrodipicolinate => 2,3,4,5-Tetrahydrodipicolinate. 2,3,4,5-Tetrahydrodipicolinate + NAD+ + H2O <=> (2S,4S)-4-Hydroxy-2,3,4,5-tetrahydrodipicolinate + NADH + H+ (R04198, EC 1.17.1.8). Catalysed by 4-hydroxy-tetrahydrodipicolinate reductase: dapB (J9253_03530). Alternatively: 2,3,4,5-Tetrahydrodipicolinate + NADP+ + H2O <=> (2S,4S)-4-Hydroxy-2,3,4,5-tetrahydrodipicolinate + NADPH + H+ (R04199, EC 1.17.1.8). Catalysed by 4-hydroxy-tetrahydrodipicolinate reductase: dapB.
(5) 2,3,4,5-Tetrahydrodipicolinate => N-Succinyl-2-L-amino-6-oxoheptanedioate. Succinyl-CoA + 2,3,4,5-Tetrahydrodipicolinate + H2O <=> CoA + N-Succinyl-2-L-amino-6-oxoheptanedioate (R04365, EC 2.3.1.117). Catalysed by 2,3,4,5-tetrahydropyridine-2,6-dicarboxylate N-succinyltransferase: dapD (J9253_08610).
(6) N-Succinyl-2-L-amino-6-oxoheptanedioate => N-Succinyl-LL-2,6-diaminoheptanedioate. N-Succinyl-LL-2,6-diaminoheptanedioate + 2-Oxoglutarate <=> N-Succinyl-2-L-amino-6-oxoheptanedioate + L-Glutamate (R04475, EC 2.6.1.17). Catalysed by acetylornithine/N-succinyldiaminopimelate aminotransferase: J9253_17150; N-succinyldiaminopimelate aminotransferase: dapC (J9253_08615).
(7) N-Succinyl-LL-2,6-diaminoheptanedioate => LL-2,6-Diaminoheptanedioate. N-Succinyl-LL-2,6-diaminoheptanedioate + H2O <=> Succinate + LL-2,6-Diaminoheptanedioate (R02734, EC 3.5.1.18). Catalysed by succinyl-diaminopimelate desuccinylase: dapE (J9253_09750).
(8) LL-2,6-Diaminoheptanedioate <=> meso-2,6-Diaminoheptanedioate (R02735, EC 5.1.1.7). Catalysed by diaminopimelate epimerase: dapF (J9253_15135).
(9) meso-2,6-Diaminoheptanedioate => L-Lysine. meso-2,6-Diaminoheptanedioate <=> L-Lysine + CO2 (R00451, EC 4.1.1.20). Catalysed by diaminopimelate decarboxylase: lysA (J9253_19520).

Reaction sequence 3
(1) 5-Phospho-alpha-D-ribose 1-diphosphate => 1-(5-Phospho-D-ribosyl)-ATP. 1-(5-Phospho-D-ribosyl)-ATP + Diphosphate <=> ATP + 5-Phospho-alpha-D-ribose 1-diphosphate (R01071, EC 2.4.2.17). Catalysed by ATP phosphoribosyltransferase: J9253_05725; ATP phosphoribosyltransferase regulatory subunit: J9253_05670.
(2) 1-(5-Phospho-D-ribosyl)-ATP => Phosphoribosyl-AMP. 1-(5-Phospho-D-ribosyl)-ATP + H2O <=> Phosphoribosyl-AMP + Diphosphate (R04035, EC 3.6.1.31). Catalysed by phosphoribosyl-ATP pyrophosphohydrolase: J9253_18450.
(3) Phosphoribosyl-AMP => 5-(5-Phospho-D-ribosylaminoformimino)-1-(5-phosphoribosyl)-imidazole-4-carboxamide. Phosphoribosyl-AMP + H2O <=> 5-(5-Phospho-D-ribosylaminoformimino)-1-(5-phosphoribosyl)-imidazole-4-carboxamide (R04037, EC 3.5.4.19). Catalysed by phosphoribosyl-AMP cyclohydrolase: hisI (J9253_17125).
(4) 5-(5-Phospho-D-ribosylaminoformimino)-1-(5-phosphoribosyl)-imidazole-4-carboxamide <=> N-(5'-Phospho-D-1'-ribulosylformimino)-5-amino-1-(5''-phospho-D-ribosyl)-4-imidazolecarboxamide (R04640, EC 5.3.1.16). Catalysed by phosphoribosylformimino-5-aminoimidazole carboxamide ribotide isomerase: hisA (J9253_20150).
(5) N-(5'-Phospho-D-1'-ribulosylformimino)-5-amino-1-(5''-phospho-D-ribosyl)-4-imidazolecarboxamide => D-erythro-1-(Imidazol-4-yl)glycerol 3-phosphate. N-(5'-Phospho-D-1'-ribulosylformimino)-5-amino-1-(5''-phospho-D-ribosyl)-4-imidazolecarboxamide + L-Glutamine <=> D-erythro-1-(Imidazol-4-yl)glycerol 3-phosphate + 1-(5'-Phosphoribosyl)-5-amino-4-imidazolecarboxamide + L-Glutamate (R04558, EC 4.3.2.10). Catalysed by imidazole glycerol-phosphate synthase subunit HisF: hisF (J9253_00190), hisF (J9253_18440); imidazole glycerol-phosphate synthase subunit HisH: hisH (J9253_00195), hisH (J9253_16460).
(6) D-erythro-1-(Imidazol-4-yl)glycerol 3-phosphate => 3-(Imidazol-4-yl)-2-oxopropyl phosphate. D-erythro-1-(Imidazol-4-yl)glycerol 3-phosphate <=> 3-(Imidazol-4-yl)-2-oxopropyl phosphate + H2O (R03457, EC 4.2.1.19). Catalysed by imidazoleglycerol-phosphate dehydratase: hisB (J9253_16465).
(7) 3-(Imidazol-4-yl)-2-oxopropyl phosphate => L-Histidinol phosphate. L-Histidinol phosphate + 2-Oxoglutarate <=> 3-(Imidazol-4-yl)-2-oxopropyl phosphate + L-Glutamate (R03243, EC 2.6.1.9). Catalysed by histidinol-phosphate aminotransferase: J9253_02115, J9253_03090.
(8) L-Histidinol phosphate => L-Histidinol. L-Histidinol phosphate + H2O <=> L-Histidinol + Orthophosphate (R03013, EC 3.1.3.15). Catalysed by histidinol-phosphatase: J9253_12620.
(9) L-Histidinol => L-Histidinal. L-Histidinol + NAD+ <=> L-Histidinal + NADH + H+ (R03012, EC 1.1.1.23). Catalysed by histidinol dehydrogenase: hisD (J9253_05735).
(10) L-Histidinal => L-Histidine. L-Histidinal + H2O + NAD+ <=> L-Histidine + NADH + H+ (R01163, EC 1.1.1.23). Catalysed by histidinol dehydrogenase: hisD.

Reaction sequence 4
(1) Phosphoenolpyruvate + D-Erythrose 4-phosphate => 2-Dehydro-3-deoxy-D-arabino-heptonate 7-phosphate. Phosphoenolpyruvate + D-Erythrose 4-phosphate + H2O <=> 2-Dehydro-3-deoxy-D-arabino-heptonate 7-phosphate + Orthophosphate (R01826, EC 2.5.1.54). Catalysed by 3-deoxy-7-phosphoheptulonate synthase: aroG (J9253_05730).
(2) 2-Dehydro-3-deoxy-D-arabino-heptonate 7-phosphate => 3-Dehydroquinate. 2-Dehydro-3-deoxy-D-arabino-heptonate 7-phosphate <=> 3-Dehydroquinate + Orthophosphate (R03083, EC 4.2.3.4). Catalysed by 3-dehydroquinate synthase: aroB (J9253_09455).
(3) 3-Dehydroquinate => 3-Dehydroshikimate. 3-Dehydroquinate <=> 3-Dehydroshikimate + H2O (R03084, EC 4.2.1.10). Catalysed by 3-dehydroquinate dehydratase II: aroQ (J9253_09800), J9253_15870.
(4) 3-Dehydroshikimate => Shikimate. Shikimate + NADP+ <=> 3-Dehydroshikimate + NADPH + H+ (R02413, EC 1.1.1.25). Catalysed by shikimate dehydrogenase: aroE (J9253_03025).
(5) Shikimate => Shikimate 3-phosphate. ATP + Shikimate <=> ADP + Shikimate 3-phosphate (R02412, EC 2.7.1.71). Catalysed by shikimate kinase: J9253_09450.
(6) Shikimate 3-phosphate => 5-O-(1-Carboxyvinyl)-3-phosphoshikimate. Phosphoenolpyruvate + Shikimate 3-phosphate <=> Orthophosphate + 5-O-(1-Carboxyvinyl)-3-phosphoshikimate (R03460, EC 2.5.1.19). Catalysed by 3-phosphoshikimate 1-carboxyvinyltransferase: aroA (J9253_03105).
(7) 5-O-(1-Carboxyvinyl)-3-phosphoshikimate => Chorismate. 5-O-(1-Carboxyvinyl)-3-phosphoshikimate <=> Chorismate + Orthophosphate (R01714, EC 4.2.3.5). Catalysed by chorismate synthase: aroC (J9253_01880).

Reaction sequence 5
(1) Chorismate => Anthranilate. Chorismate + Ammonia <=> Anthranilate + Pyruvate + H2O (R00985, EC 4.1.3.27). Catalysed by anthranilate synthase component I: J9253_02840; anthranilate synthase component II: J9253_02835. Alternatively: Chorismate + L-Glutamine <=> Anthranilate + Pyruvate + L-Glutamate (R00986, EC 4.1.3.27). Catalysed by anthranilate synthase component I: J9253_02840; anthranilate synthase component II: J9253_02835.
(2) Anthranilate => N-(5-Phospho-D-ribosyl)anthranilate. N-(5-Phospho-D-ribosyl)anthranilate + Diphosphate <=> Anthranilate + 5-Phospho-alpha-D-ribose 1-diphosphate (R01073, EC 2.4.2.18). Catalysed by anthranilate phosphoribosyltransferase: trpD (J9253_06340).
(3) N-(5-Phospho-D-ribosyl)anthranilate <=> 1-(2-Carboxyphenylamino)-1-deoxy-D-ribulose 5-phosphate (R03509, EC 5.3.1.24). Catalysed by phosphoribosylanthranilate isomerase: J9253_01455.
(4) 1-(2-Carboxyphenylamino)-1-deoxy-D-ribulose 5-phosphate => Indoleglycerol phosphate. 1-(2-Carboxyphenylamino)-1-deoxy-D-ribulose 5-phosphate <=> Indoleglycerol phosphate + CO2 + H2O (R03508, EC 4.1.1.48). Catalysed by indole-3-glycerol phosphate synthase: trpC (J9253_06335).
(5) Indoleglycerol phosphate => L-Tryptophan. L-Serine + Indoleglycerol phosphate <=> L-Tryptophan + D-Glyceraldehyde 3-phosphate + H2O (R02722, EC 4.2.1.20). Catalysed by tryptophan synthase alpha chain: trpA (J9253_11535); tryptophan synthase beta chain: trpB (J9253_11540); tryptophan synthase beta chain: J9253_06630.

Reaction sequence 6
(1) Glycerone phosphate <=> D-Glyceraldehyde 3-phosphate. D-Glyceraldehyde 3-phosphate <=> Glycerone phosphate (R01015, EC 5.3.1.1). Catalysed by triosephosphate isomerase (TIM): J9253_11225.
(2) D-Glyceraldehyde 3-phosphate <=> 3-Phospho-D-glyceroyl phosphate. D-Glyceraldehyde 3-phosphate + Orthophosphate + NAD+ <=> 3-Phospho-D-glyceroyl phosphate + NADH + H+ (R01061, EC 1.2.1.12). Catalysed by glyceraldehyde 3-phosphate dehydrogenase (phosphorylating): gap (J9253_18260).
(3) 3-Phospho-D-glyceroyl phosphate <=> 3-Phospho-D-glycerate. ATP + 3-Phospho-D-glycerate <=> ADP + 3-Phospho-D-glyceroyl phosphate (R01512, EC 2.7.2.3). Catalysed by phosphoglycerate kinase: J9253_18265.
(4) 3-Phospho-D-glycerate <=> 2-Phospho-D-glycerate. 2-Phospho-D-glycerate <=> 3-Phospho-D-glycerate (R01518, EC 5.4.2.12). Catalysed by 2,3-bisphosphoglycerate-independent phosphoglycerate mutase: J9253_18475.
(5) 2-Phospho-D-glycerate <=> Phosphoenolpyruvate. 2-Phospho-D-glycerate <=> Phosphoenolpyruvate + H2O (R00658, EC 4.2.1.11). Catalysed by enolase 1/2/3: eno (J9253_02315).
(6) Phosphoenolpyruvate => Pyruvate. ATP + Pyruvate <=> ADP + Phosphoenolpyruvate (R00200, EC 2.7.1.40). Catalysed by pyruvate kinase: J9253_08880, pyk (J9253_18270).

Reaction sequence 7
(1) L-Glutamate => N-Acetyl-L-glutamate. Acetyl-CoA + L-Glutamate <=> CoA + N-Acetyl-L-glutamate (R00259, EC 2.3.1.1). Catalysed by glutamate N-acetyltransferase / amino-acid N-acetyltransferase: argJ (J9253_01770); amino-acid N-acetyltransferase: argA (J9253_13270).
(2) N-Acetyl-L-glutamate => N-Acetyl-L-glutamate 5-phosphate. ATP + N-Acetyl-L-glutamate <=> ADP + N-Acetyl-L-glutamate 5-phosphate (R02649, EC 2.7.2.8). Catalysed by acetylglutamate kinase: argB (J9253_04835).
(3) N-Acetyl-L-glutamate 5-phosphate => N-Acetyl-L-glutamate 5-semialdehyde. N-Acetyl-L-glutamate 5-semialdehyde + Orthophosphate + NADP+ <=> N-Acetyl-L-glutamate 5-phosphate + NADPH + H+ (R03443, EC 1.2.1.38). Catalysed by N-acetyl-gamma-glutamyl-phosphate reductase: J9253_12600.
(4) N-Acetyl-L-glutamate 5-semialdehyde => N-Acetylornithine. N-Acetylornithine + 2-Oxoglutarate <=> N-Acetyl-L-glutamate 5-semialdehyde + L-Glutamate (R02283, EC 2.6.1.11). Catalysed by acetylornithine/N-succinyldiaminopimelate aminotransferase: J9253_17150.
(5) N-Acetylornithine => L-Ornithine. N-Acetylornithine + L-Glutamate <=> L-Ornithine + N-Acetyl-L-glutamate (R02282, EC 2.3.1.35). Catalysed by glutamate N-acetyltransferase / amino-acid N-acetyltransferase: argJ.

Reaction sequence 8
(1) D-Fructose 6-phosphate + D-Glyceraldehyde 3-phosphate <=> D-Erythrose 4-phosphate + D-Xylulose 5-phosphate (R01067, EC 2.2.1.1). Catalysed by transketolase: tkt (J9253_18255).
(2) D-Erythrose 4-phosphate + D-Fructose 6-phosphate <=> Sedoheptulose 7-phosphate + D-Glyceraldehyde 3-phosphate. Sedoheptulose 7-phosphate + D-Glyceraldehyde 3-phosphate <=> D-Erythrose 4-phosphate + D-Fructose 6-phosphate (R08575, EC 2.2.1.2). Catalysed by transaldolase: tal (J9253_20390).
(3) Sedoheptulose 7-phosphate + D-Glyceraldehyde 3-phosphate <=> D-Ribose 5-phosphate + D-Xylulose 5-phosphate (R01641, EC 2.2.1.1). Catalysed by transketolase: tkt.
(4) D-Xylulose 5-phosphate <=> D-Ribulose 5-phosphate. D-Ribulose 5-phosphate <=> D-Xylulose 5-phosphate (R01529, EC 5.1.3.1). Catalysed by ribulose-phosphate 3-epimerase: rpe (J9253_02400).
(5) D-Ribulose 5-phosphate <=> D-Ribose 5-phosphate. D-Ribose 5-phosphate <=> D-Ribulose 5-phosphate (R01056, EC 5.3.1.6). Catalysed by ribose 5-phosphate isomerase A: rpiA (J9253_19390).

Reaction sequence 9
(1) Oxaloacetate + Acetyl-CoA => Citrate. Citrate + CoA <=> Acetyl-CoA + H2O + Oxaloacetate (R00351, EC 2.3.3.1, 2.3.3.5). Catalysed by citrate synthase: J9253_03590; 2-methylcitrate synthase: prpC (J9253_08495).
(2) Citrate => Isocitrate. Citrate <=> cis-Aconitate + H2O (R01325, EC 4.2.1.3). Catalysed by aconitate hydratase 2 / 2-methylisocitrate dehydratase: acnB (J9253_03595). Then: Isocitrate <=> cis-Aconitate + H2O (R01900, EC 4.2.1.3). Catalysed by aconitate hydratase 2 / 2-methylisocitrate dehydratase: acnB. Alternatively: Citrate <=> Isocitrate (R01324, EC 4.2.1.3). Catalysed by aconitate hydratase 2 / 2-methylisocitrate dehydratase: acnB.
(3) Isocitrate => 2-Oxoglutarate. Isocitrate + NADP+ <=> Oxalosuccinate + NADPH + H+ (R01899, EC 1.1.1.42). Catalysed by isocitrate dehydrogenase: J9253_02670, icd (J9253_05420), J9253_13275. Then: Oxalosuccinate <=> 2-Oxoglutarate + CO2 (R00268, EC 1.1.1.42). Catalysed by isocitrate dehydrogenase: J9253_02670, icd, J9253_13275. Alternatively: Isocitrate + NADP+ <=> 2-Oxoglutarate + CO2 + NADPH + H+ (R00267, EC 1.1.1.42). Catalysed by isocitrate dehydrogenase: J9253_02670, icd, J9253_13275.

Reaction sequence 10
(1) L-Glutamate => L-Glutamyl 5-phosphate. ATP + L-Glutamate <=> ADP + L-Glutamyl 5-phosphate (R00239, EC 2.7.2.11). Catalysed by glutamate 5-kinase: J9253_14745.
(2) L-Glutamyl 5-phosphate => L-Glutamate 5-semialdehyde. L-Glutamate 5-semialdehyde + Orthophosphate + NADP+ <=> L-Glutamyl 5-phosphate + NADPH + H+ (R03313, EC 1.2.1.41). Catalysed by glutamate-5-semialdehyde dehydrogenase: J9253_06450.
(3) L-Glutamate 5-semialdehyde => (S)-1-Pyrroline-5-carboxylate. L-Glutamate 5-semialdehyde <=> (S)-1-Pyrroline-5-carboxylate + H2O (R03314). Non-enzymatic.
(4) (S)-1-Pyrroline-5-carboxylate => L-Proline. L-Proline + NADP+ <=> (S)-1-Pyrroline-5-carboxylate + NADPH + H+ (R01251, EC 1.5.1.2). Catalysed by pyrroline-5-carboxylate reductase: J9253_15570.

Reaction sequence 11
(1) Carbamoyl phosphate + L-Ornithine => L-Citrulline. Carbamoyl phosphate + L-Ornithine <=> Orthophosphate + L-Citrulline (R01398, EC 2.1.3.3). Catalysed by ornithine carbamoyltransferase: argF (J9253_17155).
(2) L-Citrulline + L-Aspartate => N-(L-Arginino)succinate. ATP + L-Citrulline + L-Aspartate <=> AMP + Diphosphate + N-(L-Arginino)succinate (R01954, EC 6.3.4.5). Catalysed by argininosuccinate synthase: J9253_01980.
(3) N-(L-Arginino)succinate => L-Arginine + Fumarate. N-(L-Arginino)succinate <=> Fumarate + L-Arginine (R01086, EC 4.3.2.1). Catalysed by argininosuccinate lyase: argH (J9253_18800).

Reaction sequence 12 (genes listed for only part of it)
(1) L-Aspartate => 4-Phospho-L-aspartate. Reaction R00480 (J9253_03815), as in step 1 of reaction sequence 2.
(2) 4-Phospho-L-aspartate => L-Aspartate 4-semialdehyde. Reaction R02291 (J9253_11840, asd), as in step 2 of reaction sequence 2.
(3) L-Aspartate 4-semialdehyde => L-Homoserine. L-Homoserine + NAD+ <=> L-Aspartate 4-semialdehyde + NADH + H+ (R01773, EC 1.1.1.3). Catalysed by homoserine dehydrogenase: J9253_06195. Alternatively: L-Homoserine + NADP+ <=> L-Aspartate 4-semialdehyde + NADPH + H+ (R01775, EC 1.1.1.3). Catalysed by homoserine dehydrogenase: J9253_06195.
(4) L-Homoserine => O-Succinyl-L-homoserine. Succinyl-CoA + L-Homoserine <=> CoA + O-Succinyl-L-homoserine (R01777, EC 2.3.1.46). Catalysed by homoserine O-succinyltransferase/O-acetyltransferase: J9253_03175.
(5) O-Succinyl-L-homoserine => L-Cystathionine. Reaction R03260.
(6) From the product of step 3: L-Homoserine => O-Phospho-L-homoserine. Reaction R01771.
(7) O-Phospho-L-homoserine => L-Cystathionine. Reaction R13363.
(8) L-Cystathionine => L-Homocysteine. Reaction R01286.
(9) L-Homocysteine => L-Methionine. 5-Methyltetrahydrofolate + L-Homocysteine <=> Tetrahydrofolate + L-Methionine (R00946, EC 2.1.1.13). Catalysed by 5-methyltetrahydrofolate--homocysteine methyltransferase: metH (J9253_05580).

Reaction sequence 13
(1) Chorismate <=> Prephenate (R01715, EC 5.4.99.5). Catalysed by chorismate mutase / prephenate dehydratase: pheA (J9253_03335).
(2) Prephenate => 3-(4-Hydroxyphenyl)pyruvate. Prephenate + NAD+ <=> 3-(4-Hydroxyphenyl)pyruvate + CO2 + NADH + H+ (R01728, EC 1.3.1.12). Catalysed by prephenate dehydrogenase: J9253_03095.
(3) 3-(4-Hydroxyphenyl)pyruvate => L-Tyrosine. L-Tyrosine + 2-Oxoglutarate <=> 3-(4-Hydroxyphenyl)pyruvate + L-Glutamate (R00734, EC 2.6.1.1, 2.6.1.9). Catalysed by aspartate aminotransferase: J9253_06965; histidinol-phosphate aminotransferase: J9253_02115, J9253_03090.

Reaction sequence 14 (genes listed for only part of it)
(1) Pyruvate => (R)-2-Methylmalate. Reaction R07399.
(2) (R)-2-Methylmalate => 2-Methylmaleate. (R)-2-Methylmalate <=> 2-Methylmaleate + H2O (R03896, EC 4.2.1.35). Catalysed by 3-isopropylmalate/(R)-2-methylmalate dehydratase large subunit: leuC (J9253_11860); 3-isopropylmalate/(R)-2-methylmalate dehydratase small subunit: leuD (J9253_11850).
(3) 2-Methylmaleate => D-erythro-3-Methylmalate. 2-Methylmaleate + H2O <=> D-erythro-3-Methylmalate (R03898, EC 4.2.1.35). Catalysed by 3-isopropylmalate/(R)-2-methylmalate dehydratase large subunit: leuC; 3-isopropylmalate/(R)-2-methylmalate dehydratase small subunit: leuD.
(4) D-erythro-3-Methylmalate => 2-Oxobutanoate. 2-Oxobutanoate + CO2 + NADH + H+ <=> D-erythro-3-Methylmalate + NAD+ (R00994, EC 1.1.1.85). Catalysed by 3-isopropylmalate dehydrogenase: leuB (J9253_11845).

Reaction sequence 15 (genes listed for only part of it)
(1) 3-Phospho-D-glycerate <=> 3-Phosphonooxypyruvate. 3-Phospho-D-glycerate + NAD+ <=> 3-Phosphonooxypyruvate + NADH + H+ (R01513, EC 1.1.1.95). Catalysed by D-3-phosphoglycerate dehydrogenase / 2-oxoglutarate reductase: J9253_03330.
(2) 3-Phosphonooxypyruvate <=> O-Phospho-L-serine. O-Phospho-L-serine + 2-Oxoglutarate <=> 3-Phosphonooxypyruvate + L-Glutamate (R04173, EC 2.6.1.52). Catalysed by phosphoserine aminotransferase: serC (J9253_03315).
(3) O-Phospho-L-serine => L-Serine. Reaction R00582.

Reaction sequence 16 (genes listed for only part of it)
(1) D-Ribulose 5-phosphate + Formaldehyde <=> D-arabino-Hex-3-ulose 6-phosphate. Reaction R05338.
(2) D-arabino-Hex-3-ulose 6-phosphate <=> D-Fructose 6-phosphate. Reaction R05339.
(3) D-Fructose 6-phosphate <=> D-Fructose 1,6-bisphosphate. ATP + D-Fructose 6-phosphate <=> ADP + D-Fructose 1,6-bisphosphate (R00756, EC 2.7.1.11). Catalysed by ATP-dependent phosphofructokinase / diphosphate-dependent phosphofructokinase: J9253_18145.
(4) D-Fructose 1,6-bisphosphate <=> D-Glyceraldehyde 3-phosphate. D-Fructose 1,6-bisphosphate <=> Glycerone phosphate + D-Glyceraldehyde 3-phosphate (R01068, EC 4.1.2.13). Catalysed by fructose-bisphosphate aldolase, class I: J9253_10270; fructose-bisphosphate aldolase, class II: fba (J9253_18275).

Further reactions
  L-Threonine => 2-Oxobutanoate. L-Threonine <=> 2-Oxobutanoate + Ammonia (R00996, EC 4.3.1.19). Catalysed by threonine dehydratase: J9253_15760, ilvA (J9253_19385).
  L-Methionine => S-Adenosyl-L-methionine. Orthophosphate + Diphosphate + S-Adenosyl-L-methionine <=> ATP + L-Methionine + H2O (R00177, EC 2.5.1.6). Catalysed by S-adenosylmethionine synthetase: metK (J9253_18250).
  L-Arginine => L-Ornithine + Urea. L-Arginine + H2O <=> L-Ornithine + Urea (R00551, EC 3.5.3.1). Catalysed by arginase: J9253_15875.
  O-Phospho-L-homoserine => L-Threonine. O-Phospho-L-homoserine + H2O <=> L-Threonine + Orthophosphate (R01466, EC 4.2.3.1). Catalysed by threonine synthase: J9253_06190.
  Prephenate => Phenylpyruvate. Prephenate <=> Phenylpyruvate + H2O + CO2 (R01373, EC 4.2.1.51). Catalysed by chorismate mutase / prephenate dehydratase: pheA.
  Phenylpyruvate => L-Phenylalanine. L-Phenylalanine + 2-Oxoglutarate <=> Phenylpyruvate + L-Glutamate (R00694, EC 2.6.1.1, 2.6.1.9). Catalysed by aspartate aminotransferase: J9253_06965; histidinol-phosphate aminotransferase: J9253_02115, J9253_03090.
  L-Arogenate => L-Phenylalanine. L-Arogenate <=> L-Phenylalanine + H2O + CO2 (R00691, EC 4.2.1.51). Catalysed by chorismate mutase / prephenate dehydratase: pheA.
  L-Serine => O-Acetyl-L-serine. L-Serine + Acetyl-CoA <=> O-Acetyl-L-serine + CoA (R00586, EC 2.3.1.30). Catalysed by serine O-acetyltransferase: cysE (J9253_07220), cysE (J9253_12035), J9253_19055.
  D-Ribose 5-phosphate => 5-Phospho-alpha-D-ribose 1-diphosphate. ATP + D-Ribose 5-phosphate <=> AMP + 5-Phospho-alpha-D-ribose 1-diphosphate (R01049, EC 2.7.6.1). Catalysed by ribose-phosphate pyrophosphokinase: J9253_02235.
  Pyruvate => Oxaloacetate. ATP + Pyruvate + HCO3- <=> ADP + Orthophosphate + Oxaloacetate (R00344, EC 6.4.1.1). Catalysed by pyruvate carboxylase: J9253_06320.
  3-Methyl-2-oxobutanoic acid => alpha-Isopropylmalate. alpha-Isopropylmalate + CoA <=> Acetyl-CoA + 3-Methyl-2-oxobutanoic acid + H2O (R01213, EC 2.3.3.13). Catalysed by 2-isopropylmalate synthase: J9253_08720, leuA (J9253_18335).
  alpha-Isopropylmalate => (2R,3S)-3-Isopropylmalate. (2R,3S)-3-Isopropylmalate <=> alpha-Isopropylmalate (R10170, EC 4.2.1.33). Catalysed by 3-isopropylmalate/(R)-2-methylmalate dehydratase large subunit: leuC; 3-isopropylmalate/(R)-2-methylmalate dehydratase small subunit: leuD.
  (2R,3S)-3-Isopropylmalate => 4-Methyl-2-oxopentanoate. (2R,3S)-3-Isopropylmalate + NAD+ <=> 4-Methyl-2-oxopentanoate + CO2 + NADH + H+ (R10052, EC 1.1.1.85). Catalysed by 3-isopropylmalate dehydrogenase: leuB.
  L-Aspartate <=> Oxaloacetate. L-Aspartate + 2-Oxoglutarate <=> Oxaloacetate + L-Glutamate (R00355, EC 2.6.1.1). Catalysed by aspartate aminotransferase: J9253_06965.
  L-Aspartate => L-Asparagine. ATP + L-Aspartate + L-Glutamine + H2O <=> AMP + Diphosphate + L-Asparagine + L-Glutamate (R00578, EC 6.3.5.4). Catalysed by asparagine synthase (glutamine-hydrolysing): asnB (J9253_08760), J9253_17985, asnB (J9253_19050).
  L-Glutamate => L-Glutamine. ATP + L-Glutamate + Ammonia <=> ADP + Orthophosphate + L-Glutamine (R00253, EC 6.3.1.2). Catalysed by glutamine synthetase: glnA (J9253_00845), J9253_00850.
  L-Glutamine => L-Glutamate. 2 L-Glutamate + NADP+ <=> L-Glutamine + 2-Oxoglutarate + NADPH + H+ (R00114, EC 1.4.1.13). Catalysed by glutamate synthase (NADPH) large chain: gltB (J9253_06150); glutamate synthase (NADPH) small chain: J9253_06155, J9253_10795.
  Glycine <=> L-Serine. 5,10-Methylenetetrahydrofolate + Glycine + H2O <=> Tetrahydrofolate + L-Serine (R00945, EC 2.1.2.1). Catalysed by glycine hydroxymethyltransferase: J9253_06590.
  L-Serine => Pyruvate. L-Serine <=> Pyruvate + Ammonia (R00220, EC 4.3.1.19). Catalysed by threonine dehydratase: J9253_15760, ilvA.
  (S)-1-Pyrroline-5-carboxylate => L-Proline. L-Proline + NAD+ <=> (S)-1-Pyrroline-5-carboxylate + NADH + H+ (R01248, EC 1.5.1.2). Catalysed by pyrroline-5-carboxylate reductase: J9253_15570.
  O-Acetyl-L-serine => S-Sulfo-L-cysteine. O-Acetyl-L-serine + Thiosulfate <=> S-Sulfo-L-cysteine + Acetate (R03132, EC 2.5.1.144). Catalysed by S-sulfo-L-cysteine synthase (O-acetyl-L-serine-dependent): cysM (J9253_10000).
  L-Histidinol => L-Histidine. L-Histidinol + 2 NAD+ + H2O <=> L-Histidine + 2 NADH + 2 H+ (R01158, EC 1.1.1.23). Catalysed by histidinol dehydrogenase: hisD.
  L-Leucine <=> 4-Methyl-2-oxopentanoate. L-Leucine + 2-Oxoglutarate <=> 4-Methyl-2-oxopentanoate + L-Glutamate (R01090, EC 2.6.1.42). Catalysed by branched-chain amino acid aminotransferase: J9253_14730.

The pathway described above: Biosynthesis of amino acids - Thiothrix litoralis
KEGG pathway tlo01230
Class: Pathway map

This map presents a modular architecture of the biosynthesis pathways of twenty amino acids, which may be viewed as consisting of the core part and its extensions. The core part is the KEGG module for conversion of three-carbon compounds from glyceraldehyde-3P to pyruvate, together with the pathways around serine and glycine. This KEGG module is the most conserved one in the KEGG MODULE database and is found in almost all the completely sequenced genomes. The extensions are the pathways containing the reaction modules RM001, RM033, RM032, and RM002 for biosynthesis of branched-chain amino acids (left) and basic amino acids (bottom), and the pathways for biosynthesis of histidine and aromatic amino acids (top right). It is interesting to note that the so-called essential amino acids that cannot be synthesized in human and other organisms generally appear in these extensions. Furthermore, the bottom extension of basic amino acids appears to be most divergent containing multiple pathways for lysine biosynthesis and multiple gene sets for arginine biosynthesis.

Modules complete in this genome
  Valine/isoleucine biosynthesis, pyruvate => valine / 2-oxobutanoate => isoleucine (M00019)
  Shikimate pathway, phosphoenolpyruvate + erythrose-4P => chorismate (M00022)
  Tryptophan biosynthesis, chorismate => tryptophan (M00023)
  Histidine biosynthesis, PRPP => histidine (M00026)
  Ornithine biosynthesis, glutamate => ornithine (M00028)
  Citrate cycle, first carbon oxidation, oxaloacetate => 2-oxoglutarate (M00010)
  Glycolysis, core module involving three-carbon compounds (M00002)
  PRPP biosynthesis, ribose-5P => PRPP (M00005)
  Pentose phosphate pathway, non-oxidative phase, fructose-6P => ribose-5P (M00007)
  Proline biosynthesis, glutamate => proline (M00015)
  Lysine biosynthesis, succinyl-DAP pathway, aspartate => lysine (M00016)
  Isoleucine biosynthesis, threonine => 2-oxobutanoate => isoleucine (M00570)
  Leucine biosynthesis, 2-oxoisovalerate => 2-oxoisocaproate (M00432)
  Arginine biosynthesis, ornithine => arginine (M00844)
